Pseudomonas_aeruginosa_W36662_SEED_model (liaochen1988/Source_code_for_Pseudomonas_Metabolomics_Paper): Fatty acid elongation
Organism: Pseudomonas aeruginosa
19 reactions and 19 genes.
The model file names no subsystems; reactions are grouped by the subsystem or pathway that their identifiers have in BiGG, VMH, KEGG or MetaCyc, so a group may be only a fragment of its pathway.

reaction | equation | compartment | EC | gene rule | PMID
rxn03239_c0: (S)-3-Hydroxyhexadecanoyl-CoA:NAD+ oxidoreductase | NAD + (S)-3-Hydroxyhexadecanoyl-CoA <-> NADH + H+ + 3-Oxopalmitoyl-CoA | cytosol_0 | 1.1.1.211, 1.1.1.35 | (unknown gene and (fig|287.6637.peg.3889 or fig|287.6637.peg.3175 or fig|287.6637.peg.2166 or fig|287.6637.peg.6028 or fig|287.6637.peg.2278)) or (fig|287.6637.peg.3175 or fig|287.6637.peg.3889 or fig|287.6637.peg.2166 or fig|287.6637.peg.6028 or fig|287.6637.peg.2278) | -
rxn02804_c0: myristoyl-CoA:acetylCoA C-myristoyltransferase | Acetyl-CoA + Myristoyl-CoA <-> CoA + 3-Oxopalmitoyl-CoA | cytosol_0 | 2.3.1.155, 2.3.1.16 | fig|287.6637.peg.3888 or fig|287.6637.peg.1725 or fig|287.6637.peg.2277 or fig|287.6637.peg.5595 or fig|287.6637.peg.3174 or fig|287.6637.peg.1195 | -
rxn03248_c0: Hexanoyl-CoA:acetyl-CoA C-acyltransferase | Acetyl-CoA + Hexanoyl-CoA <-> CoA + 3-Oxooctanoyl-CoA | cytosol_0 | 2.3.1.16 | fig|287.6637.peg.1725 or fig|287.6637.peg.2277 or fig|287.6637.peg.5595 or fig|287.6637.peg.3174 or fig|287.6637.peg.1195 or fig|287.6637.peg.3888 | -
rxn03246_c0: (S)-Hydroxyoctanoyl-CoA:NAD+ oxidoreductase | NAD + (S)-Hydroxyoctanoyl-CoA <-> NADH + H+ + 3-Oxooctanoyl-CoA | cytosol_0 | 1.1.1.211, 1.1.1.35 | ((fig|287.6637.peg.2278 or fig|287.6637.peg.3889 or fig|287.6637.peg.3175 or fig|287.6637.peg.2166 or fig|287.6637.peg.6028) and unknown gene) or (fig|287.6637.peg.2166 or fig|287.6637.peg.6028 or fig|287.6637.peg.3175 or fig|287.6637.peg.3889 or fig|287.6637.peg.2278) | -
rxn03245_c0: (S)-Hydroxydecanoyl-CoA hydro-lyase | (S)-Hydroxydecanoyl-CoA <-> H2O + (2E)-Decenoyl-CoA | cytosol_0 | 4.2.1.17, 4.2.1.74 | fig|287.6637.peg.1753 or fig|287.6637.peg.6028 or fig|287.6637.peg.5069 or fig|287.6637.peg.4551 or fig|287.6637.peg.3616 or fig|287.6637.peg.3889 or fig|287.6637.peg.4294 or fig|287.6637.peg.3705 or fig|287.6637.peg.2278 | -
rxn02911_c0: (S)-3-Hydroxydodecanoyl-CoA hydro-lyase | (S)-3-Hydroxydodecanoyl-CoA <-> H2O + (2E)-Dodecenoyl-CoA | cytosol_0 | 4.2.1.17, 4.2.1.74 | fig|287.6637.peg.2278 or fig|287.6637.peg.3705 or fig|287.6637.peg.4294 or fig|287.6637.peg.3889 or fig|287.6637.peg.3616 or fig|287.6637.peg.4551 or fig|287.6637.peg.1753 or fig|287.6637.peg.5069 or fig|287.6637.peg.6028 | -
rxn06777_c0: (S)-3-Hydroxytetradecanoyl-CoA:NAD+ oxidoreductase | NAD + (S)-3-Hydroxytetradecanoyl-CoA <-> NADH + H+ + 3-Oxotetradecanoyl-CoA | cytosol_0 | 1.1.1.211, 1.1.1.35 | (unknown gene and (fig|287.6637.peg.2278 or fig|287.6637.peg.6028 or fig|287.6637.peg.2166 or fig|287.6637.peg.3889 or fig|287.6637.peg.3175)) or (fig|287.6637.peg.2278 or fig|287.6637.peg.2166 or fig|287.6637.peg.6028 or fig|287.6637.peg.3889 or fig|287.6637.peg.3175) | -
rxn06510_c0: Lauroyl-CoA:acetyl-CoA C-acyltransferase | Acetyl-CoA + Lauroyl-CoA <-> CoA + 3-Oxotetradecanoyl-CoA | cytosol_0 | 2.3.1.16 | fig|287.6637.peg.1725 or fig|287.6637.peg.1195 or fig|287.6637.peg.3174 or fig|287.6637.peg.5595 or fig|287.6637.peg.2277 or fig|287.6637.peg.3888 | -
rxn03240_c0: (S)-3-Hydroxyhexadecanoyl-CoA hydro-lyase | (S)-3-Hydroxyhexadecanoyl-CoA <-> H2O + (2E)-Hexadecenoyl-CoA | cytosol_0 | 4.2.1.17, 4.2.1.74 | fig|287.6637.peg.3616 or fig|287.6637.peg.4551 or fig|287.6637.peg.5069 or fig|287.6637.peg.6028 or fig|287.6637.peg.1753 or fig|287.6637.peg.2278 or fig|287.6637.peg.3705 or fig|287.6637.peg.3889 or fig|287.6637.peg.4294 | -
rxn03244_c0: (S)-Hydroxydecanoyl-CoA:NAD+ oxidoreductase | NAD + (S)-Hydroxydecanoyl-CoA <-> NADH + H+ + 3-Oxodecanoyl-CoA | cytosol_0 | 1.1.1.211, 1.1.1.35 | (unknown gene and (fig|287.6637.peg.2166 or fig|287.6637.peg.6028 or fig|287.6637.peg.3889 or fig|287.6637.peg.3175 or fig|287.6637.peg.2278)) or (fig|287.6637.peg.2278 or fig|287.6637.peg.3175 or fig|287.6637.peg.3889 or fig|287.6637.peg.6028 or fig|287.6637.peg.2166) | -
rxn02680_c0: Octanoyl-CoA:acetyl-CoA C-acyltransferase | Acetyl-CoA + Octanoyl-CoA <-> CoA + 3-Oxodecanoyl-CoA | cytosol_0 | 2.3.1.16 | fig|287.6637.peg.1725 or fig|287.6637.peg.1195 or fig|287.6637.peg.5595 or fig|287.6637.peg.3174 or fig|287.6637.peg.2277 or fig|287.6637.peg.3888 | -
rxn03247_c0: (S)-Hydroxyoctanoyl-CoA hydro-lyase | (S)-Hydroxyoctanoyl-CoA <-> H2O + (2E)-Octenoyl-CoA | cytosol_0 | 4.2.1.17, 4.2.1.74 | fig|287.6637.peg.2278 or fig|287.6637.peg.3705 or fig|287.6637.peg.3889 or fig|287.6637.peg.4294 or fig|287.6637.peg.3616 or fig|287.6637.peg.4551 or fig|287.6637.peg.1753 or fig|287.6637.peg.6028 or fig|287.6637.peg.5069 | -
rxn03243_c0: Decanoyl-CoA:acetyl-CoA C-acyltransferase | Acetyl-CoA + Decanoyl-CoA <-> CoA + 3-Oxododecanoyl-CoA | cytosol_0 | 2.3.1.16 | fig|287.6637.peg.3888 or fig|287.6637.peg.1195 or fig|287.6637.peg.3174 or fig|287.6637.peg.5595 or fig|287.6637.peg.2277 or fig|287.6637.peg.1725 | -
rxn03242_c0: (S)-3-Hydroxydodecanoyl-CoA:NAD+ oxidoreductase | NAD + (S)-3-Hydroxydodecanoyl-CoA <-> NADH + H+ + 3-Oxododecanoyl-CoA | cytosol_0 | 1.1.1.211, 1.1.1.35 | (unknown gene and (fig|287.6637.peg.2278 or fig|287.6637.peg.6028 or fig|287.6637.peg.2166 or fig|287.6637.peg.3889 or fig|287.6637.peg.3175)) or (fig|287.6637.peg.6028 or fig|287.6637.peg.2166 or fig|287.6637.peg.3889 or fig|287.6637.peg.3175 or fig|287.6637.peg.2278) | -
rxn06037_c0: (3S)-3-Hydroxyacyl-CoA:NAD+ oxidoreductase | NAD + (S)-3-Hydroxyacyl-CoA <-> NADH + H+ + 3-Oxoacyl-CoA | cytosol_0 | 1.1.1.-, 1.1.1.211, 1.1.1.35 | fig|287.6637.peg.3889 or fig|287.6637.peg.3175 or fig|287.6637.peg.6028 or fig|287.6637.peg.2166 or fig|287.6637.peg.2278 | -
rxn03249_c0: (S)-Hydroxyhexanoyl-CoA:NAD+ oxidoreductase | NAD + (S)-Hydroxyhexanoyl-CoA <-> NADH + H+ + 3-Oxohexanoyl-CoA | cytosol_0 | 1.1.1.211, 1.1.1.35 | (unknown gene and (fig|287.6637.peg.2278 or fig|287.6637.peg.2166 or fig|287.6637.peg.6028 or fig|287.6637.peg.3175 or fig|287.6637.peg.3889)) or (fig|287.6637.peg.3175 or fig|287.6637.peg.3889 or fig|287.6637.peg.6028 or fig|287.6637.peg.2166 or fig|287.6637.peg.2278) | -
rxn00874_c0: butanoyl CoA acetyl CoA C butanoyltransferase | Acetyl-CoA + Butyryl-CoA <-> CoA + 3-Oxohexanoyl-CoA | cytosol_0 | 2.3.1.16, 2.3.1.9 | (fig|287.6637.peg.3888 or fig|287.6637.peg.5595 or fig|287.6637.peg.3174 or fig|287.6637.peg.2277 or fig|287.6637.peg.1195 or fig|287.6637.peg.1725) or (fig|287.6637.peg.2277 or fig|287.6637.peg.3174 or fig|287.6637.peg.1195 or fig|287.6637.peg.1725 or fig|287.6637.peg.2567 or fig|287.6637.peg.1602) | -
rxn03241_c0: (S)-3-Hydroxytetradecanoyl-CoA hydro-lyase | (S)-3-Hydroxytetradecanoyl-CoA <-> H2O + (2E)-Tetradecenoyl-CoA | cytosol_0 | 4.2.1.17, 4.2.1.74 | fig|287.6637.peg.3616 or fig|287.6637.peg.4551 or fig|287.6637.peg.1753 or fig|287.6637.peg.5069 or fig|287.6637.peg.6028 or fig|287.6637.peg.2278 or fig|287.6637.peg.3705 or fig|287.6637.peg.4294 or fig|287.6637.peg.3889 | -
rxn03250_c0: (S)-Hydroxyhexanoyl-CoA hydro-lyase | (S)-Hydroxyhexanoyl-CoA -> H2O + (2E)-Hexenoyl-CoA | cytosol_0 | 4.2.1.-, 4.2.1.17, 4.2.1.74 | unknown gene | -

Genes: fig|287.6637.peg.3889, fig|287.6637.peg.3175, fig|287.6637.peg.2166, fig|287.6637.peg.6028, fig|287.6637.peg.2278, fig|287.6637.peg.1725, fig|287.6637.peg.2277, fig|287.6637.peg.5595, fig|287.6637.peg.3174, fig|287.6637.peg.1195, fig|287.6637.peg.3888, fig|287.6637.peg.1753, fig|287.6637.peg.5069, fig|287.6637.peg.4551, fig|287.6637.peg.3616, fig|287.6637.peg.4294, fig|287.6637.peg.3705, fig|287.6637.peg.2567, fig|287.6637.peg.1602